Model Exported from COBRA Toolbox (emilpaulitz/PCM): MetaCyc:NAD(P)/NADPH interconversion
Organism: Arabidopsis thaliana
4 reactions and 1 gene.

- Adenosine 5-triphosphate + NAD+ → NADP+ + Adenosine 5-diphosphate + H+, proton in the chloroplast. NAD kinase (EC 2.7.1.23), encoded by NADK2 [At1g21640]. Rhea 18629, 18630; KEGG R00104; MetaNetX MNXR101882.
- NAD+ + NADPH ⇌ NADH + NADP+ in the chloroplast. NADPH:NAD+ oxidoreductase (EC 1.6.1.1, 1.6.1.2, 1.6.1.3), no gene assigned. Rhea 11692, 11693; KEGG R00112; MetaNetX MNXR101898.
- H2O, water + NADP+ → NAD+ + Orthophosphate in the chloroplast. NADP+ 2'-phosphohydrolase (EC 3.1.3.108), no gene assigned. Rhea 28050, 28051; KEGG R00118; MetaNetX MNXR101798. Evidence and GPR from Uniprot or BRENDA
- Adenosine 5-triphosphate + NADH → NADPH + Adenosine 5-diphosphate + H+, proton in the chloroplast. ATP:NADH 2'-phosphotransferase (EC 2.7.1.86), no gene assigned. Rhea 12260, 12261; KEGG R00105; MetaNetX MNXR106390. Evidence and GPR from Uniprot or BRENDA